Glycine, serine, alanine, and threonine metabolism in an organism or community that the file does not name
Subsystem of Lactobacillus buchneri NRRL B-30929 (jmcamza/biotech-strains-gems), a genome-scale metabolic model of an organism or community that the file does not name. It holds 3 reactions and 2 genes.
The model file names no subsystems; reactions are grouped by the subsystem or pathway that their identifiers have in BiGG, VMH, KEGG or MetaCyc, so a group may be only a fragment of its pathway.

1. HSDx, EC 1.1.1.3
   L-Homoserine + NAD+ <=> L-Aspartate 4-semialdehyde + H+ + NADH  (cytosol)
   Genes: WP_013729064.1

2. L-allo-Threonine Aldolase, EC 4.1.2.5
   L-Allo-threonine => Acetaldehyde + Glycine  (cytosol)
   Genes: WP_041805616.1

3. Threonine aldolase, EC 4.1.2.5
   L-Threonine => Acetaldehyde + Glycine  (cytosol)
   Genes: WP_041805616.1